Cardiolipin Biosynthesis CL(i-15:0/16:0/i-21:0/i-22:0) (SMP0316074)

Organism: Mus musculus
Category: Metabolite Pathway / Metabolic

Summary
Cardiolipin (CL) is an important component of the inner mitochondrial membrane where it constitutes about 20% of the total lipid composition. It is essential for the optimal function of numerous enzymes that are involved in mitochondrial energy metabolism (Wikipedia). Cardiolipin biosynthesis occurs mainly in the mitochondria, but there also exists an alternative synthesis route for CDP-diacylglycerol that takes place in the endoplasmic reticulum. This second route may supplement this pathway. All membrane-localized enzymes are coloured dark green in the image. First, dihydroxyacetone phosphate (or glycerone phosphate) from glycolysis is used by the cytosolic enzyme glycerol-3-phosphate dehydrogenase [NAD(+)] to synthesize sn-glycerol 3-phosphate. Second, the mitochondrial outer membrane enzyme glycerol-3-phosphate acyltransferase esterifies an acyl-group to the sn-1 position of sn-glycerol 3-phosphate to form 1-acyl-sn-glycerol 3-phosphate (lysophosphatidic acid or LPA). Third, the enzyme 1-acyl-sn-glycerol-3-phosphate acyltransferase converts LPA into phosphatidic acid (PA or 1,2-diacyl-sn-glycerol 3-phosphate) by esterifying an acyl-group to the sn-2 position of the glycerol backbone. PA is then transferred to the inner mitochondrial membrane to continue cardiolipin synthesis. Fourth, magnesium-dependent phosphatidate cytidylyltransferase catalyzes the conversion of PA into CDP-diacylglycerol. Fifth, CDP-diacylglycerol--glycerol-3-phosphate 3-phosphatidyltransferase synthesizes phosphatidylglycerophosphate (PGP). Sixth, phosphatidylglycerophosphatase and protein-tyrosine phosphatase dephosphorylates PGP to form phosphatidylglycerol (PG). Last, cardiolipin synthase catalyzes the synthesis of cardiolipin by transferring a phosphatidyl group from a second CDP-diacylglycerol to PG. It requires a divalent metal cation cofactor.

References
PMID 3027100, PMID 3755721, PMID 3015943, PMID 1721057, PMID 16682971, PMID 16141072